sulfate activation for sulfonation in an organism or community that the file does not name
Subsystem of bsubtilis (hollowjellyfish0405/GEM-Analysis-gapseq-AlphaGEM-Zebrafish), a genome-scale metabolic model of an organism or community that the file does not name. It holds 4 reactions and 4 genes.

1. ATP:sulfate adenylyltransferase, EC 2.7.7.4
   ATP + Sulfate <=> PPi + APS  (cytosol)
   Genes: sp_O06736_O06736 or sp_O34764_O34764
   KEGG R00529; MetaNetX MNXR104240

2. ATP:adenylylsulfate 3'-phosphotransferase, EC 2.7.1.25
   ATP + APS => H+ + ADP + 3-phosphoadenylylsulfate  (cytosol)
   Genes: sp_O06735_O06735 or sp_O34577_O34577
   KEGG R00509; MetaNetX MNXR95159

3. ATP:selenate adenylyltransferase, EC 2.7.7.4
   ATP + Selenate => PPi + H+ + Adenylylselenate  (cytosol)
   Genes: sp_O06736_O06736 or sp_O34764_O34764
   KEGG R04929; MetaNetX MNXR109227

4. ATP:adenylylsulfate 3'-phosphotransferase, EC 2.7.1.25
   ATP + Adenylylselenate => H+ + ADP + 3'-Phosphoadenylylselenate  (cytosol)
   Genes: sp_O06735_O06735 or sp_O34577_O34577
   KEGG R04928; MetaNetX MNXR109226